MetaCyc:pyrimidine ribonucleotides interconversion in Arabidopsis thaliana
Subsystem of Model Exported from COBRA Toolbox (emilpaulitz/PCM), a genome-scale metabolic model of Arabidopsis thaliana. It holds 4 reactions and 7 genes.

1. ATP:UMP phosphotransferase, EC 2.7.4.14, 2.7.4.22
   Adenosine 5-triphosphate + Uridine 5-phosphate ⇌ Adenosine 5-diphosphate + Uridine diphosphate  (chloroplast)
   Genes: AT3G18680 [At3g18680]

2. ATP:CMP phosphotransferase, EC 2.7.4.14, 2.7.4.25
   Adenosine 5-triphosphate + Cytidine 5-monophosphate ⇌ Adenosine 5-diphosphate + CDP  (chloroplast)
   Genes: A0A699GDF5
   Note: Imported from aragem model, gpr from Uniprot

3. ATP:CDP phosphotransferase, EC 2.7.4.6
   Adenosine 5-triphosphate + CDP → Adenosine 5-diphosphate + Cytidine triphosphate  (chloroplast)
   Genes: NDPK2 [AT5G63310] or lcl_NC_003075.7_prot_NP_001190817.1_4229 or lcl_NC_003075.7_prot_NP_192839.1_1559 or lcl_NC_003075.7_prot_NP_567690.1_4233 or lcl_NC_003076.8_prot_NP_568970.2_10125

4. ATP:UDP phosphotransferase, EC 2.7.4.6
   Adenosine 5-triphosphate + Uridine diphosphate → Adenosine 5-diphosphate + Uridine triphosphate  (chloroplast)
   Genes: NDPK2 [AT5G63310] or lcl_NC_003075.7_prot_NP_001190817.1_4229 or lcl_NC_003075.7_prot_NP_192839.1_1559 or lcl_NC_003075.7_prot_NP_567690.1_4233 or lcl_NC_003076.8_prot_NP_568970.2_10125

Genes: NDPK2, lcl_NC_003075.7_prot_NP_001190817.1_4229, lcl_NC_003075.7_prot_NP_192839.1_1559, lcl_NC_003075.7_prot_NP_567690.1_4233, lcl_NC_003076.8_prot_NP_568970.2_10125, AT3G18680, A0A699GDF5